Pyruvate Metabolism in Escherichia coli str. K-12 substr. MG1655
Subsystem of iEco1339_MG1655 (brunopalau/BIO334), a genome-scale metabolic model of Escherichia coli str. K-12 substr. MG1655. It holds 10 reactions and 42 genes.

1. acetate kinase (r_ACKR), EC 2.7.2.1
   ATP + Acetate <-> ADP + Acetyl phosphate  (cytosol)
   Genes: tdcD [b3115] or ackA [b2296] or purT [b1849]

2. phosphotransacetylase (r_PTAR), EC 2.3.1.8
   Acetyl-CoA + Phosphate <-> CoA + Acetyl phosphate  (cytosol)
   Genes: eutD [b2458] or pta [b2297]

3. acetyl-CoA synthetase (r_ACS), EC 6.2.1.1
   ATP + CoA + Acetate -> Acetyl-CoA + Diphosphate + AMP  (cytosol)
   Genes: acs [b4069] or patZ [b2584]

4. acetaldehyde dehydrogenase (acetylating) (r_ACALD), EC 1.2.1.10
   NAD+ + Acetaldehyde + CoA <-> NADH + Acetyl-CoA + H+  (cytosol)
   Genes: adhE [b1241] or mhpF [b0351] or eutE [b2455]

5. alcohol dehydrogenase (ethanol) (r_ALCD2X), EC 1.1.1.1
   Ethanol + NAD+ <-> Acetaldehyde + NADH + H+  (cytosol)
   Genes: frmA [b0356] or adhE [b1241] or adhP [b1478] or eutG [b2453]

6. D-lactate dehydrogenase (r_LDH_D), EC 1.1.1.28
   NAD+ + D-Lactate <-> H+ + Pyruvate + NADH  (cytosol)
   Genes: dld [b2133] or ldhA [b1380]

7. pyruvate formate lyase (r_PFL)
   CoA + Pyruvate -> Acetyl-CoA + Formate  (cytosol)
   Genes: (pflA [b0902] and pflB [b0903] and grcA [b2579]) or (pflA [b0902] and pflB [b0903]) or (pflA [b0902] and tdcE [b3114]) or (pflD [b3951] and pflC [b3952]) or (ybiW [b0823] and ybiY [b0824])

8. Formate-hydrogen lyase (r_FHL)
   H+ + Formate -> CO2 + H2  (cytosol)
   Genes: (hyfA [b2481] and hyfB [b2482] and hyfC [b2483] and hyfD [b2484] and hyfE [b2485] and hyfF [b2486] and hyfG [b2487] and hyfH [b2488] and hyfI [b2489] and hyfJ [b2490] and fdhF [b4079]) or (hycG [b2719] and hycF [b2720] and hycE [b2721] and hycD [b2722] and hycC [b2723] and hycB [b2724] and fdhF [b4079])

9. pyruvate flavodoxin oxidoreducatse (r_PFOR)
   H+ + CoA + flavodoxin (oxidized) + Pyruvate -> Acetyl-CoA + flavodoxin (reduced) + CO2  (cytosol)
   Genes: ydbK [b1378]

10. oxaloacetate decarboxylase (r_OAADC), EC 4.1.1.3
   H+ + Oxaloacetate -> CO2 + Pyruvate  (cytosol)
   Genes: eda [b1850]

Genes: adhE, mhpF, eutE, tdcD, ackA, purT, acs, patZ, frmA, adhP, eutG, hyfA, hyfB, hyfC, hyfD, hyfE, hyfF, hyfG, hyfH, hyfI, hyfJ, fdhF, hycG, hycF, hycE, hycD, hycC, hycB, dld, ldhA, eda, pflA, pflB, grcA, tdcE, pflD, pflC, ybiW, ybiY, ydbK, eutD, pta